One subsystem of Lactobacillus delbrueckii subsp. bulgaricus ATCC BAA-365 (opencobra/cobratoolbox), a genome-scale metabolic model of Lactobacillus delbrueckii subsp. bulgaricus: 11 reactions and 11 genes.

- L-2-amino-3-oxobutanoic acid + H+ -> ammonioacetone + CO2 in the cytosol. L-2-amino-3-oxobutanoate decarboxylation (spontaneous) (EC 1.1.1.381), no gene assigned.
- L-aspartate(1-) + ATP -> 4-Phospho-L-aspartate + ADP in the cytosol. aspartate kinase, irreversible, encoded by 321956.5.peg.1088 or 321956.5.peg.1402.
- L-Aspartate 4-semialdehyde + NADP+ + phosphate <-> 4-Phospho-L-aspartate + H+ + NADPH in the cytosol. aspartate-semialdehyde dehydrogenase (EC 1.2.1.11), encoded by 321956.5.peg.1087.
- L-homoserine + NAD+ <-> L-Aspartate 4-semialdehyde + H+ + NADH in the cytosol. homoserine dehydrogenase (NADH), encoded by 321956.5.peg.1089.
- L-homoserine + NADP+ <-> L-Aspartate 4-semialdehyde + H+ + NADPH in the cytosol. homoserine dehydrogenase (NADPH) (EC 1.1.1.3), encoded by 321956.5.peg.1089.
- ATP + L-homoserine -> ADP + H+ + O-phosphonato-L-homoserine(2-) in the cytosol. homoserine kinase (EC 2.7.1.39), encoded by 321956.5.peg.1405.
- H2O + O-phosphonato-L-homoserine(2-) -> phosphate + L-threonine in the cytosol. Threonine Synthase (EC 4.2.3.1), encoded by 321956.5.peg.1406.
- 3-Phospho-D-glycerate + NAD+ <-> 3-phosphonatooxypyruvate(3-) + H+ + NADH in the cytosol. 3-Phospho-D-glycerateNAD+ 2-oxidoreductase, encoded by 321956.5.peg.918 or (321956.7.peg.916 and 321956.7.peg.917).
- 3-phosphonatooxypyruvate(3-) + L-glutamate(1-) -> 2-Oxoglutarate + O-Phospho-L-serine in the cytosol. Phosphoserine Transaminase (EC 2.6.1.52), encoded by 321956.7.peg.918 and 321956.7.peg.919.
- H2O + O-Phospho-L-serine -> phosphate + L-serine in the cytosol. Phosphoserine Phosphatase (L-Serine) (EC 3.1.3.3), no gene assigned.
- L-serine + 5,6,7,8-Tetrahydrofolate <-> Glycine + H2O + 5,10-Methylenetetrahydrofolate in the cytosol. Glycine Hydroxymethyltransferase, Reversible (EC 2.1.2.1), no gene assigned.

Subsystem: Glycine, serine, alanine, and threonine metabolism